Clostridium_sp_M62 (aitorres2/Analysis-of-Metabolic-Interactions-in-a-Synthetic-Consortium-Including-Butyrogenic-Gut-Microbes): capsaicin biosynthesis
Organism: an organism or community that the file does not name
33 reactions.

1. Butanoate:CoA ligase (AMP-forming), EC 6.2.1.3
   ATP + CoA + Butyrate => PPi + H+ + AMP + Butyryl-CoA  (cytosol)
   KEGG R01176; MetaNetX MNXR106852

2. Palmitate:CoA ligase (AMP-forming), EC 6.2.1.3
   ATP + CoA + Palmitate => PPi + H+ + AMP + Palmitoyl-CoA  (cytosol)
   KEGG R01280; MetaNetX MNXR99153

3. FACOAL140(ISO), EC 6.2.1.3
   ATP + CoA + fa1 => PPi + AMP + fa1coa  (cytosol)

4. FACOAL150(anteiso), EC 6.2.1.3
   ATP + CoA + fa4 => PPi + AMP + fa4coa  (cytosol)

5. FACOAL150(ISO), EC 6.2.1.3
   ATP + CoA + fa3 => PPi + AMP + fa3coa  (cytosol)

6. FACOAL160(ISO), EC 6.2.1.3
   ATP + CoA + fa6 => PPi + AMP + fa6coa  (cytosol)

7. FACOAL170(anteiso), EC 6.2.1.3
   ATP + CoA + fa12 => PPi + AMP + fa12coa  (cytosol)

8. FACOAL170(ISO), EC 6.2.1.3
   ATP + CoA + fa11 => PPi + AMP + fa11coa  (cytosol)

9. acyl-coenzyme A ligase, EC 6.2.1.3
   ATP + CoA + Myristic acid => PPi + H+ + AMP + Myristoyl-CoA  (cytosol)

10. fatty-acid-CoA ligase (decanoate transport via vectoral Co-A coupling), EC 6.2.1.3
   ATP [cytosol] + CoA [cytosol] + H+ [extracellular space] + Decanoate [extracellular space] => PPi [cytosol] + 2 H+ [cytosol] + AMP [cytosol] + Decanoyl-CoA [cytosol]

11. fatty-acid-CoA ligase (dodecanoate transport via vectoral Co-A coupling), EC 6.2.1.3
   ATP [cytosol] + CoA [cytosol] + H+ [extracellular space] + ddca [extracellular space] => PPi [cytosol] + 2 H+ [cytosol] + AMP [cytosol] + Lauroyl-CoA [cytosol]

12. fatty-acid-CoA ligase (tetradecanoate transport via vectoral Co-A coupling), EC 6.2.1.3
   ATP [cytosol] + CoA [cytosol] + H+ [extracellular space] + Myristic acid [extracellular space] => PPi [cytosol] + 2 H+ [cytosol] + AMP [cytosol] + Myristoyl-CoA [cytosol]

13. fatty-acid-CoA ligase (tetradecenoate transport via vectoral Co-A coupling), EC 6.2.1.3
   ATP [cytosol] + CoA [cytosol] + H+ [extracellular space] + tetradecenoate [extracellular space] => PPi [cytosol] + H+ [cytosol] + AMP [cytosol] + Tetradecenoyl-CoA [cytosol]

14. fatty-acid-CoA ligase (hexadecanoate transport via vectoral Co-A coupling), EC 6.2.1.3
   ATP [cytosol] + CoA [cytosol] + H+ [extracellular space] + Palmitate [extracellular space] => PPi [cytosol] + 2 H+ [cytosol] + AMP [cytosol] + Palmitoyl-CoA [cytosol]

15. fatty-acid-CoA ligase (hexadecenoate transport via vectoral Co-A coupling), EC 6.2.1.3
   ATP [cytosol] + CoA [cytosol] + H+ [extracellular space] + hexadecenoate [extracellular space] => PPi [cytosol] + H+ [cytosol] + AMP [cytosol] + Hexadecenoyl-CoA [cytosol]

16. fatty-acid-CoA ligase (octadecanoate transport via vectoral Co-A coupling), EC 6.2.1.3
   ATP [cytosol] + CoA [cytosol] + H+ [extracellular space] + ocdca [extracellular space] => PPi [cytosol] + 2 H+ [cytosol] + AMP [cytosol] + strcoa [cytosol]

17. fatty-acid-CoA ligase (octadecenoate transport via vectoral Co-A coupling), EC 6.2.1.3
   ATP [cytosol] + CoA [cytosol] + H+ [extracellular space] + octadecenoate [extracellular space] => PPi [cytosol] + H+ [cytosol] + AMP [cytosol] + Octadecenoyl-CoA [cytosol]

18. fatty-acid-CoA ligase (hexanoate transport via vectoral Co-A coupling), EC 6.2.1.3
   ATP [cytosol] + CoA [cytosol] + H+ [extracellular space] + Hexanoate [extracellular space] => PPi [cytosol] + 2 H+ [cytosol] + AMP [cytosol] + Hexanoyl-CoA [cytosol]

19. fatty-acid-CoA ligase (octanoate transport via vectoral Co-A coupling), EC 6.2.1.3
   ATP [cytosol] + CoA [cytosol] + H+ [extracellular space] + octanoate [extracellular space] => PPi [cytosol] + 2 H+ [cytosol] + AMP [cytosol] + Octanoyl-CoA [cytosol]

20. octanoyl-CoA ligase, EC 6.2.1.3
   ATP + CoA + octanoate => PPi + H+ + AMP + Octanoyl-CoA  (cytosol)
   MetaNetX MNXR99205

21. fatty-acid--CoA ligase (octadecynoate), EC 6.2.1.3
   ATP + CoA + octadecynoate => PPi + AMP + Octadecynoyl-CoA  (cytosol)

22. acyl-coenzyme A ligase, EC 6.2.1.3
   ATP + CoA + ocdca => PPi + H+ + AMP + strcoa  (cytosol)
   MetaNetX MNXR99164

23. acyl-coenzyme A ligase, EC 6.2.1.3
   ATP + CoA + ddca => PPi + H+ + AMP + Lauroyl-CoA  (cytosol)
   MetaNetX MNXR120051

24. fatty-acid--CoA ligase (decanoate), peroxisomal, EC 6.2.1.3
   ATP + CoA + Decanoate => PPi + H+ + AMP + Decanoyl-CoA  (cytosol)
   MetaNetX MNXR118203

25. fatty-acid--CoA ligase (Iso-C16:1), EC 6.2.1.3
   ATP + CoA + Fatty acid (Iso-C16:1) <=> PPi + H+ + AMP + Iso-C16:1 CoA  (cytosol)

26. fatty-acid--CoA ligase (anteiso-C17:1), EC 6.2.1.3
   ATP + CoA + Fatty acid (Anteiso-C17:1) <=> PPi + H+ + AMP + Anteiso-C17:1 CoA  (cytosol)

27. fatty-acid--CoA ligase (Iso-C17:1), EC 6.2.1.3
   ATP + CoA + Fatty acid (Iso-C17:1) <=> PPi + H+ + AMP + Iso-C17:1 CoA  (cytosol)

28. fatty-acid--CoA ligase (Iso-C14:0), EC 6.2.1.3
   ATP + CoA + fa1 => PPi + AMP + Iso-C14:0 CoA  (cytosol)

29. fatty-acid--CoA ligase (anteiso-C15:0), EC 6.2.1.3
   ATP + CoA + fa4 => PPi + AMP + Anteiso-C15:0 CoA  (cytosol)

30. fatty-acid--CoA ligase (Iso-C15:0), EC 6.2.1.3
   ATP + CoA + fa3 => PPi + AMP + Iso-C15:0 CoA  (cytosol)

31. fatty-acid--CoA ligase (Iso-C16:0), EC 6.2.1.3
   ATP + CoA + fa6 => PPi + AMP + Iso-C16:0 CoA  (cytosol)

32. fatty-acid--CoA ligase (Iso-C17:0), EC 6.2.1.3
   ATP + CoA + fa11 => PPi + AMP + Iso-C17:0 CoA  (cytosol)

33. acyl coa transferase (c18:1(c9)), EC 6.2.1.3
   ATP + CoA + Oleate => PPi + H+ + AMP + cis-octadec-9-enoyl-coa  (cytosol)
   MetaNetX MNXR122919